A KEGG organism pathway
Organism: Rhodococcus sp. WMMA185 (Prokaryotes > Bacteria > Actinomycetota > Rhodococcus)
Derived from the reference map by orthology, which does not show that the pathway is active here.

## Reaction sequence 1
1. L-Ornithine <=> L-Glutamate 5-semialdehyde. L-Ornithine + 2-Oxoglutarate <=> L-Glutamate 5-semialdehyde + L-Glutamate (R00667, EC 2.6.1.13). Catalysed by ornithine--oxo-acid transaminase: BFN03_03655.
2. L-Glutamate 5-semialdehyde <=> (S)-1-Pyrroline-5-carboxylate. L-Glutamate 5-semialdehyde <=> (S)-1-Pyrroline-5-carboxylate + H2O (R03314). Non-enzymatic.
3. (S)-1-Pyrroline-5-carboxylate <=> L-Proline. L-Proline + NAD+ <=> (S)-1-Pyrroline-5-carboxylate + NADH + H+ (R01248, EC 1.5.1.2). Catalysed by pyrroline-5-carboxylate reductase: BFN03_12690. Alternatively: L-Proline + NADP+ <=> (S)-1-Pyrroline-5-carboxylate + NADPH + H+ (R01251, EC 1.5.1.2). Catalysed by pyrroline-5-carboxylate reductase: BFN03_12690.
4. L-Proline => (S)-1-Pyrroline-5-carboxylate. L-Proline + Quinone <=> (S)-1-Pyrroline-5-carboxylate + Hydroquinone (R01253, EC 1.5.5.2). Catalysed by proline dehydrogenase: BFN03_02660.

## Further reactions
* N4-Acetylaminobutanal => 4-Acetamidobutanoate. N4-Acetylaminobutanal + NAD+ + H2O <=> 4-Acetamidobutanoate + NADH + H+ (R05050, EC 1.2.1.3). Catalysed by aldehyde dehydrogenase (NAD+): BFN03_11920, BFN03_00735.
* gamma-L-Glutamylputrescine => gamma-Glutamyl-gamma-aminobutyraldehyde. gamma-L-Glutamylputrescine + H2O + Oxygen <=> gamma-Glutamyl-gamma-aminobutyraldehyde + Ammonia + Hydrogen peroxide (R07415, EC 1.4.3.-). Catalysed by gamma-glutamylputrescine oxidase: BFN03_18935.
* L-Glutamyl 5-phosphate => L-Glutamate 5-semialdehyde. L-Glutamate 5-semialdehyde + Orthophosphate + NADP+ <=> L-Glutamyl 5-phosphate + NADPH + H+ (R03313, EC 1.2.1.41). Catalysed by glutamate-5-semialdehyde dehydrogenase: BFN03_10555.
* L-Glutamate 5-semialdehyde => L-Glutamate. L-Glutamate 5-semialdehyde + NADP+ + H2O <=> L-Glutamate + NADPH + H+ (R13148, EC 1.2.1.88). Catalysed by 1-pyrroline-5-carboxylate dehydrogenase: BFN03_02655.
* L-Arginine => L-Ornithine. L-Arginine + 2 H2O <=> L-Ornithine + CO2 + 2 Ammonia (R13308, EC 3.5.3.27). Catalysed by arginine dihydrolase: BFN03_03650.
* N(omega)-Hydroxyarginine => Nitric oxide. 2 N(omega)-Hydroxyarginine + Reduced flavodoxin + 2 Oxygen <=> 2 L-Citrulline + 2 Nitric oxide + Oxidized flavodoxin + 2 H2O (R11713, EC 1.14.14.47). Catalysed by nitric-oxide synthase, bacterial: BFN03_19375.
* 4-Guanidinobutanamide => 4-Guanidinobutanoate. 4-Guanidinobutanamide + H2O <=> 4-Guanidinobutanoate + Ammonia (R03180, EC 3.5.1.4). Catalysed by amidase: BFN03_10315, BFN03_03390, BFN03_17340.
* L-Arginine => N(omega)-Hydroxyarginine. 2 L-Arginine + 2 Reduced flavodoxin + 2 Oxygen <=> 2 N(omega)-Hydroxyarginine + 2 Oxidized flavodoxin + 2 H2O (R11712, EC 1.14.14.47). Catalysed by nitric-oxide synthase, bacterial: BFN03_19375.
* 4-Aminobutyraldehyde => 4-Aminobutanoate. 4-Aminobutyraldehyde + NADP+ + H2O <=> 4-Aminobutanoate + NADPH + H+ (R01986, EC 1.2.1.3). Catalysed by aldehyde dehydrogenase (NAD+): BFN03_11920, BFN03_00735.
* 4-Aminobutyraldehyde => 4-Aminobutanoate. 4-Aminobutyraldehyde + NAD+ + H2O <=> 4-Aminobutanoate + NADH + H+ (R02549, EC 1.2.1.3). Catalysed by aldehyde dehydrogenase (NAD+): BFN03_11920, BFN03_00735.
* Putrescine => 4-Aminobutyraldehyde. Putrescine + Pyruvate <=> 4-Aminobutyraldehyde + L-Alanine (R08714, EC 2.6.1.113). Catalysed by putrescine---pyruvate transaminase: BFN03_06335.
* N-Methylhydantoin <=> N-Carbamoylsarcosine. ATP + N-Methylhydantoin + 2 H2O <=> ADP + Orthophosphate + N-Carbamoylsarcosine (R03187, EC 3.5.2.14). Catalysed by N-methylhydantoinase A: BFN03_09990; N-methylhydantoinase B: BFN03_09985.
* L-Glutamate 5-semialdehyde => L-Glutamate. L-Glutamate 5-semialdehyde + NAD+ + H2O <=> L-Glutamate + NADH + H+ (R00245, EC 1.2.1.88). Catalysed by 1-pyrroline-5-carboxylate dehydrogenase: BFN03_02655.
* (S)-1-Pyrroline-5-carboxylate => L-Glutamate. (S)-1-Pyrroline-5-carboxylate + NAD+ + 2 H2O <=> L-Glutamate + NADH + H+ (R00707, EC 1.2.1.88). Catalysed by 1-pyrroline-5-carboxylate dehydrogenase: BFN03_02655.
* L-1-Pyrroline-3-hydroxy-5-carboxylate => Hydroxyproline. Hydroxyproline + NAD+ <=> L-1-Pyrroline-3-hydroxy-5-carboxylate + NADH + H+ (R03291, EC 1.5.1.2). Catalysed by pyrroline-5-carboxylate reductase: BFN03_12690.
* L-1-Pyrroline-3-hydroxy-5-carboxylate => Hydroxyproline. Hydroxyproline + NADP+ <=> L-1-Pyrroline-3-hydroxy-5-carboxylate + NADPH + H+ (R03293, EC 1.5.1.2). Catalysed by pyrroline-5-carboxylate reductase: BFN03_12690.
* L-4-Hydroxyglutamate semialdehyde => L-erythro-4-Hydroxyglutamate. L-erythro-4-Hydroxyglutamate + NADH + H+ <=> L-4-Hydroxyglutamate semialdehyde + NAD+ + H2O (R05051, EC 1.2.1.88). Catalysed by 1-pyrroline-5-carboxylate dehydrogenase: BFN03_02655.
* L-1-Pyrroline-3-hydroxy-5-carboxylate => L-erythro-4-Hydroxyglutamate. L-1-Pyrroline-3-hydroxy-5-carboxylate + NAD+ + 2 H2O <=> L-erythro-4-Hydroxyglutamate + NADH + H+ (R04444, EC 1.2.1.88). Catalysed by 1-pyrroline-5-carboxylate dehydrogenase: BFN03_02655.
* L-1-Pyrroline-3-hydroxy-5-carboxylate => L-erythro-4-Hydroxyglutamate. L-1-Pyrroline-3-hydroxy-5-carboxylate + NADP+ + 2 H2O <=> L-erythro-4-Hydroxyglutamate + NADPH + H+ (R04445, EC 1.2.1.88). Catalysed by 1-pyrroline-5-carboxylate dehydrogenase: BFN03_02655.
* L-Proline <=> D-Proline (R01255, EC 5.1.1.4). Catalysed by proline racemase: BFN03_15335.
* Peptide => L-Proline. Peptide + H2O <=> L-Proline + Peptide (R00135, EC 3.4.11.5). Catalysed by proline iminopeptidase: BFN03_10055.

Name of this pathway: Arginine and proline metabolism - Rhodococcus sp. WMMA185
KEGG pathway rhw00330
Class: Metabolism > Amino acid metabolism

## Modules complete in this genome
* Proline degradation, proline => glutamate (M00970)
* Proline metabolism (M00972)
